Leptolyngbya_sp.O-77 (paromita98/RECONSTRUCTION-OF-GENOME-SCALE-METABOLIC-MODEL): inosine 5'-phosphate degradation
Organism: an organism or community that the file does not name
26 reactions and 2 genes.

1. Adenosine 5'-monophosphate phosphohydrolase, EC 3.1.3.5
   H2O + AMP => Phosphate + Adenosine  (cytosol)
   Genes: NZ_AP017367_1_789220_788393

2. Adenosine:phosphate alpha-D-ribosyltransferase, EC 2.4.2.1
   Phosphate + Adenosine <=> Adenine + Ribose 1-phosphate  (cytosol)
   Genes: NZ_AP017367_1_1898637_1899503

3. Deoxyadenosine:orthophosphate ribosyltransferase, EC 2.4.2.1
   Phosphate + Deoxyadenosine <=> Adenine + deoxyribose-1-phosphate  (cytosol)
   Genes: NZ_AP017367_1_1898637_1899503

4. Deoxyguanosine:orthophosphate ribosyltransferase, EC 2.4.2.1
   Phosphate + Deoxyguanosine <=> Guanine + deoxyribose-1-phosphate  (cytosol)
   Genes: NZ_AP017367_1_1898637_1899503

5. guanosine:phosphate alpha-D-ribosyltransferase, EC 2.4.2.1
   Phosphate + Guanosine <=> Ribose 1-phosphate + Guanine  (cytosol)
   Genes: NZ_AP017367_1_1898637_1899503

6. inosine:phosphate alpha-D-ribosyltransferase, EC 2.4.2.1
   Phosphate + Inosine <=> Ribose 1-phosphate + HYXN  (cytosol)
   Genes: NZ_AP017367_1_1898637_1899503

7. Deoxyinosine:orthophosphate ribosyltransferase, EC 2.4.2.1
   Phosphate + Deoxyinosine <=> HYXN + deoxyribose-1-phosphate  (cytosol)
   Genes: NZ_AP017367_1_1898637_1899503

8. deoxyuridine:orthophosphate 2-deoxy-D-ribosyltransferase, EC 2.4.2.1
   Phosphate + Deoxyuridine <=> Uracil + deoxyribose-1-phosphate  (cytosol)
   Genes: NZ_AP017367_1_1898637_1899503

9. purine-nucleoside:phosphate ribosyltransferase, EC 2.4.2.1
   Phosphate + Nebularine <=> Ribose 1-phosphate + Purine  (cytosol)
   Genes: NZ_AP017367_1_1898637_1899503

10. Cytidine-5'-monophosphate phosphohydrolase, EC 3.1.3.5
   H2O + CMP => Phosphate + Cytidine  (cytosol)
   Genes: NZ_AP017367_1_789220_788393

11. Uridine 5'-monophosphate phosphohydrolase, EC 3.1.3.5
   H2O + UMP => Phosphate + Uridine  (cytosol)
   Genes: NZ_AP017367_1_789220_788393

12. Inosine 5'-monophosphate phosphohydrolase, EC 3.1.3.5
   H2O + IMP => Phosphate + Inosine  (cytosol)
   Genes: NZ_AP017367_1_789220_788393

13. Guanosine 5'-monophosphate phosphohydrolase, EC 3.1.3.5
   H2O + GMP => Phosphate + Guanosine  (cytosol)
   Genes: NZ_AP017367_1_789220_788393

14. Thymidylate 5'-phosphohydrolase, EC 3.1.3.5
   H2O + dTMP => Phosphate + Thymidine  (cytosol)
   Genes: NZ_AP017367_1_789220_788393

15. 2'-Deoxycytidine 5'-monophosphate phosphohydrolase, EC 3.1.3.5
   H2O + dCMP => Phosphate + Deoxycytidine  (cytosol)
   Genes: NZ_AP017367_1_789220_788393

16. 2'-Deoxyguanosine 5'-monophosphate phosphohydrolase, EC 3.1.3.5
   H2O + dGMP => Phosphate + Deoxyguanosine  (cytosol)
   Genes: NZ_AP017367_1_789220_788393

17. 2'-Deoxyadenosine 5'-monophosphate phosphohydrolase, EC 3.1.3.5
   H2O + dAMP => Phosphate + Deoxyadenosine  (cytosol)
   Genes: NZ_AP017367_1_789220_788393

18. 2'-Deoxyuridine 5'-monophosphate phosphohydrolase, EC 3.1.3.5
   H2O + dUMP => Phosphate + Deoxyuridine  (cytosol)
   Genes: NZ_AP017367_1_789220_788393

19. Nicotinamide ribonucleotide phosphohydrolase, EC 3.1.3.5
   H2O + Nicotinamide ribonucleotide => Phosphate + N-Ribosylnicotinamide  (cytosol)
   Genes: NZ_AP017367_1_789220_788393

20. N-Ribosylnicotinamide:orthophosphate ribosyltransferase, EC 2.4.2.1
   Phosphate + N-Ribosylnicotinamide => H+ + Ribose 1-phosphate + Nicotinamide  (cytosol)
   Genes: NZ_AP017367_1_1898637_1899503

21. Xanthosine 5'-phosphate phosphohydrolase, EC 3.1.3.5
   H2O + XMP => Phosphate + Xanthosine  (cytosol)
   Genes: NZ_AP017367_1_789220_788393

22. Xanthosine:orthophosphate ribosyltransferase, EC 2.4.2.1
   Phosphate + Xanthosine => Ribose 1-phosphate + XAN  (cytosol)
   Genes: NZ_AP017367_1_1898637_1899503

23. Nicotinate D-ribonucleotide phosphohydrolase, EC 3.1.3.5
   H2O + Nicotinate ribonucleotide => Phosphate + Nicotinate D-ribonucleoside  (cytosol)
   Genes: NZ_AP017367_1_789220_788393

24. Nicotinate D-ribonucleoside:orthophosphate ribosyltransferase, EC 2.4.2.1
   Phosphate + Nicotinate D-ribonucleoside => H+ + Ribose 1-phosphate + Niacin  (cytosol)
   Genes: NZ_AP017367_1_1898637_1899503

25. 5'-ribonucleotide phosphohydrolase, EC 3.1.3.5
   H2O + 5'-Ribonucleotide => Phosphate + H+ + Ribonucleoside  (cytosol)
   Genes: NZ_AP017367_1_789220_788393

26. 5'-nucleotidase (dIMP), EC 3.1.3.5
   H2O + dIMP => Phosphate + Deoxyinosine  (cytosol)
   Genes: NZ_AP017367_1_789220_788393

Genes: NZ_AP017367_1_789220_788393, NZ_AP017367_1_1898637_1899503